One subsystem of AGORA2 Campylobacter coli LMG 9860, a genome-scale metabolic model of Campylobacter coli LMG 9860, version 2.01: 4 reactions and 1 gene.

1. GD1b synthase
   CMP-N-acetyl-beta-neuraminate(2-) + ganglioside GM1 <-> CMP + GD1b + H+  (cytosol)
   Genes: CCO88_RS06590

2. GD2 synthase
   N-Acetyl-D-galactosaminyl-1,4-beta-N-acetylneuraminyl-2,3-alpha-D- galactosyl-1,4-beta-D-glucosylceramide + CMP-N-acetyl-beta-neuraminate(2-) <-> CMP + GD2 + H+  (cytosol)
   Genes: CCO88_RS06590

3. GQ1 synthase
   CMP-N-acetyl-beta-neuraminate(2-) + GT1a <-> CMP + GQ1 + H+  (cytosol)
   Genes: CCO88_RS06590

4. GT1b synthase
   CMP-N-acetyl-beta-neuraminate(2-) + N-acetylneuraminosyl-D-galactosyl-N-acetyl-D-galactosaminyl-(N-acetylneuraminosyl)-D-galactosyl-D-glucosylceramide dianion <-> CMP + GT1b + H+  (cytosol)
   Genes: CCO88_RS06590

Subsystem: O-glycan degradation